KBase model GCF_002214645.1: Amino sugar and nucleotide sugar metabolism
Organism: Diaphorobacter nitroreducens
8 reactions and 6 genes.
The model file names no subsystems; reactions are grouped by the subsystem or pathway that their identifiers have in BiGG, VMH, KEGG or MetaCyc, so a group may be only a fragment of its pathway.

1. UDP-N-acetylmuramate:NADP+ oxidoreductase (rxn02285_c0), EC 1.1.1.158, 1.3.1.98
   NADP + UDP-MurNAc ⇌ NADPH + H+ + UDP-N-acetylglucosamine enolpyruvate  (cytosol)
   Genes: murB [BA022_RS02545]

2. Phosphoenolpyruvate:UDP-N-acetyl-D-glucosamine 1-carboxyvinyl-transferase (rxn00461_c0), EC 2.5.1.7
   UDP-N-acetylglucosamine + Phosphoenolpyruvate ⇌ Phosphate + UDP-N-acetylglucosamine enolpyruvate  (cytosol)
   Genes: BA022_RS13525 and murA [BA022_RS11365]

3. D-Glucosamine 1-phosphate 1,6-phosphomutase (rxn01485_c0), EC 5.4.2.10
   D-Glucosamine phosphate → D-Glucosamine1-phosphate  (cytosol)

4. Acetyl-CoA:D-glucosamine-1-phosphate N-acetyltransferase (rxn03638_c0), EC 2.3.1.157
   Acetyl-CoA + D-Glucosamine1-phosphate → CoA + H+ + N-Acetyl-D-glucosamine1-phosphate  (cytosol)
   Genes: glmU [BA022_RS12115]

5. UTP:N-acetyl-alpha-D-glucosamine-1-phosphate uridylyltransferase (rxn00293_c0), EC 2.7.7.23
   UTP + N-Acetyl-D-glucosamine1-phosphate ⇌ PPi + UDP-N-acetylglucosamine  (cytosol)
   Genes: glmU [BA022_RS12115]

6. UDP-N-acetyl-D-glucosamine 2-epimerase (rxn00292_c0), EC 3.2.1.183, 5.1.3.14
   H2O + UDP-N-acetylglucosamine → UDP + N-Acetyl-D-mannosamine  (cytosol)
   Genes: wecB [BA022_RS01130]

7. UDP-N-acetyl-D-glucosamine 4-epimerase (rxn00295_c0), EC 5.1.3.2, 5.1.3.7
   UDP-N-acetylglucosamine ⇌ UDP-N-acetyl-D-galactosamine  (cytosol)
   Genes: galE [BA022_RS11305]

8. UDP-N-acetyl-D-glucosamine 2-epimerase (rxn00297_c0), EC 5.1.3.14
   UDP-N-acetylglucosamine ⇌ UDP-N-acetyl-D-mannosamine  (cytosol)
   Genes: wecB [BA022_RS01130]